One subsystem of AGORA2 Escherichia coli DEC7D, a genome-scale metabolic model of Escherichia coli DEC7D, version 2.01: 11 reactions and 26 genes.

1. Alanyl Aminopeptidase (Cys-Gly), EC 3.4.11.1, 3.4.11.2, 3.4.11.23, 3.4.13.-, 3.4.13.18
   L-cysteinylglycine + H2O → L-cysteine + Glycine  (cytosol)
   Genes: (WP_001018194.1 or BC04_RS22665 or WP_071590454.1) or BC04_RS00975 or BC04_RS11485 or BC04_RS18890 or BC04_RS16360 or BC04_RS19410 or (BC04_RS10850 or WP_000133574.1) or (BC04_RS19410 or BC04_RS23760)

2. Gamma-Glutamylcysteine Synthetase, EC 6.3.2.2
   ATP + L-cysteine + L-glutamate → ADP + gamma-L-Glutamyl-L-cysteine + H+ + phosphate  (cytosol)
   Genes: WP_000611802.1 or WP_001130654.1 or BC04_RS10010

3. Glutathione Synthetase, EC 6.3.2.3
   ATP + gamma-L-Glutamyl-L-cysteine + Glycine → ADP + Reduced glutathione + H+ + phosphate  (cytosol)
   Genes: BC04_RS08000 or WP_000593273.1

4. Glutathione: 15-HPETE oxidoreductase
   15(S)-HPETE(1-) + 2 Reduced glutathione ⇌ Oxidized glutathione + H2O + (15S)-15-Hydroxy-5,8,11-cis-13-trans-eicosatetraenoate  (cytosol)
   Genes: BC04_RS15000 or WP_001154183.1

5. glutathione disulfide reductase, EC 1.8.1.7
   2 Reduced glutathione + NADP+ ⇌ Oxidized glutathione + H+ + NADPH  (cytosol)
   Genes: BC04_RS05230 or WP_000160808.1

6. Glutathione Peroxidase, EC 1.11.1.9
   2 Reduced glutathione + Hydrogen peroxide → Oxidized glutathione + 2 H2O  (cytosol)
   Genes: (BC04_RS15000 or WP_001154183.1) or (WP_001154183.1 or BC04_RS15000)

7. 5-Oxoproline Amidohydrolase (ATP-Hydrolysing) (Ir), EC 3.5.2.9
   5-oxoprolinate + ATP + 2 H2O → ADP + L-glutamate + H+ + phosphate  (cytosol)
   Genes: BC04_RS08045 or WP_000105566.1

8. (5-Glutamyl)-peptide:amino-acid 5-glutamyltransferase, EC 2.3.2.2
   L-3-Cyanoalanine + L-glutamate + H+ ⇌ gamma-Glutamyl-beta-cyanoalanine + H2O  (cytosol)
   Genes: BC04_RS05490 or WP_000595084.1

9. (5-Glutamyl)-peptide:amino-acid 5-glutamyltransferase, EC 2.3.2.2
   L-3-Cyanoalanine + L-glutamate + 2 H+ → gamma-Glutamyl-3-aminopropiononitrile + CO2 + H2O  (cytosol)
   Genes: WP_000595084.1 or BC04_RS05490

10. Gamma-glutamyltransferase, EC 2.3.2.2
   L-cysteinylglycine + L-glutamate → Reduced glutathione + H2O  (cytosol)
   Genes: WP_000595084.1 or BC04_RS05490

11. trypanothione:hydroperoxide oxidoreductase
   N1,N8-Bis(glutathionyl)spermidine + Hydroperoxide ⇌ H2O + ROH + Trypanothione disulfide  (cytosol)
   Genes: WP_001068682.1 or WP_000152292.1

Genes: BC04_RS05490, WP_000595084.1, WP_001018194.1, BC04_RS22665, WP_071590454.1, BC04_RS00975, BC04_RS11485, BC04_RS18890, BC04_RS16360, BC04_RS19410, BC04_RS10850, WP_000133574.1, BC04_RS23760, WP_000611802.1, WP_001130654.1, BC04_RS10010, BC04_RS15000, WP_001154183.1, BC04_RS05230, WP_000160808.1, BC04_RS08000, WP_000593273.1, BC04_RS08045, WP_000105566.1, WP_001068682.1, WP_000152292.1

Subsystem: Glutathione metabolism